2702.172 (emmamglass/bacterialvaginosis_interactions): Nicotinate and nicotinamide metabolism
Organism: Gardnerella vaginalis
13 reactions and 15 genes.
The model file names no subsystems; reactions are grouped by the subsystem or pathway that their identifiers have in BiGG, VMH, KEGG or MetaCyc, so a group may be only a fragment of its pathway.
Gene identifiers with a prefix, such as nca:Noca_0613, appear to be sequence matches in KEGG and can belong to other species.

reaction | equation | compartment | EC | gene rule | PMID
rxn07346_c: 2,6-dihydroxypseudooxynicotinehydrolase | 2,6-Dihydroxypseudooxynicotine + H2O <=> 4-Methylaminobutyrate + 2,6-Dihydroxypyridine + H+ | cytosol | 3.7.1.-, 3.7.1.19 | nca:Noca_0613 | -
rxn38696_c: Rxnbwi-19.X | ATP + NAD <=> NADP + ADP + H+ | cytosol | 2.7.1.23 | gvg:HMPREF0421_20594 | -
rxn38181_c: NAD diphosphatase | H2O + NAD => AMP + 2 H+ + Nicotinamide ribonucleotide | cytosol | 3.6.1.22, 3.6.1.9 | poc:NCTC13071_01717 | -
rxn01669_c: Nicotinamide-D-ribonucleotide amidohydrolase | Nicotinamide ribonucleotide + H2O <=> NH3 + Nicotinate ribonucleotide | cytosol | 3.5.1.42 | gvg:HMPREF0421_20869 | -
rxn31946_c: Nicotinate Phosphoribosyltransferase | PPi + Nicotinate ribonucleotide <=> PRPP + Niacin | cytosol | 2.4.2.11 | gvh:HMPREF9231_0401 or aaxa:NCTC10138_01451 | -
rxn38280_c: Nicotinamidase | H2O + Nicotinamide <=> Niacin + NH3 | cytosol | 3.5.1.19, 3.5.1.4 | tep:TepRe1_1603 | -
rxn35310_c: Atp:Nicotinamide-Nucleotide Adenylyltransferase, Nucleus | ATP + Nicotinate ribonucleotide => Deamido-NAD + PPi | cytosol | 2.7.7.1, 2.7.7.18 | mul:MUL_3692 or gvg:HMPREF0421_20862 | -
rxn33083_c: Nad(+) Synthase (Glutamine-Hydrolysing) | H2O + ATP + L-Glutamine + Deamido-NAD => NAD + PPi + AMP + L-Glutamate + 2 H+ | cytosol | 6.3.5.1 | gvh:HMPREF9231_0920 | -
rxn02154_c: Deamino-NAD+ nucleotidohydrolase | H2O + Deamido-NAD <=> AMP + 2 H+ + Nicotinate ribonucleotide | cytosol | 3.6.1.22, 3.6.1.9 | poc:NCTC13071_01717 | -
rxn02400_c: Nicotinate D-ribonucleotide phosphohydrolase | H2O + Nicotinate ribonucleotide => Nicotinate D-ribonucleoside + Phosphate | cytosol | 3.1.3.5 | bih:BIP78_1623 | -
rxn35311_c: Atp:Nicotinamide-Nucleotide Adenylyltransferase, Nucleus | ATP + Nicotinamide ribonucleotide <=> NAD + PPi | cytosol | 2.7.7.1, 2.7.7.18 | mul:MUL_3692 or gvg:HMPREF0421_20862 | -
rxn30860_c: Nicotinamide ribonucleotide phosphohydrolase | H2O + Nicotinamide ribonucleotide <=> Phosphate + N-Ribosylnicotinamide | cytosol | 3.1.3.5 | bih:BIP78_1623 | -
rxn15165_c: N-ribosylnicotinamide ribohydrolase | N-Ribosylnicotinamide + H2O => Nicotinamide + beta-D-Ribofuranose + H+ | cytosol | 3.2.2.-, 3.2.2.1 | gvh:HMPREF9231_0670 or gvg:HMPREF0421_21146 or gvh:HMPREF9231_1032 or tta:Theth_1215 | -

Genes: gvh:HMPREF9231_0670, gvg:HMPREF0421_21146, gvh:HMPREF9231_1032, tta:Theth_1215, gvg:HMPREF0421_20869, tep:TepRe1_1603, gvh:HMPREF9231_0401, aaxa:NCTC10138_01451, mul:MUL_3692, gvg:HMPREF0421_20862, bih:BIP78_1623, nca:Noca_0613, gvg:HMPREF0421_20594, gvh:HMPREF9231_0920, poc:NCTC13071_01717